455434.6 (emmamglass/PATHGENN): Drug metabolism - other enzymes
Organism: Treponema pallidum subsp. pallidum SS14
4 reactions and 4 genes.
The model file names no subsystems; reactions are grouped by the subsystem or pathway that their identifiers have in BiGG, VMH, KEGG or MetaCyc, so a group may be only a fragment of its pathway.
Identifiers like tpa:TP_1027 are KEGG genes, often of other species, which seem to stand in for this genome's matching genes.

1. 5-fluorouridine:phosphate alpha-D-ribosyltransferase (rxn11757_c), EC 2.4.2.3
   5-FU + Ribose 1-phosphate -> 5-Fluorouridine + Phosphate  (cytosol)
   Genes: tpa:TP_1027

2. ATP:5-fluorouridine 5'-phosphotransferase (rxn11760_c), EC 2.7.1.48
   5-Fluorouridine + ATP <-> 5-Fluorouridine monophosphate + ADP + H+  (cytosol)
   Genes: tpp:TPASS_0667

3. 6-thioinosine 5'-monophosphate:NAD+ oxidoreductase (rxn11768_c), EC 1.1.1.205
   6-Thioinosine 5'-monophosphate + H2O + NAD <-> 6-Thioxanthine 5'-monophosphate + NADH + H+  (cytosol)
   Genes: aps:CFPG_756

4. 5'-deoxy-5-fluorocytidine aminohydrolase (rxn11749_c), EC 3.5.4.5
   5'-Deoxy-5-fluorocytidine + H2O + H+ <-> Doxifluridine + NH3  (cytosol)
   Genes: dau:Daud_2046